# Cardiolipin Biosynthesis CL(16:0/16:1(9Z)/22:5(4Z,7Z,10Z,13Z,16Z)/18:1(9Z)) (SMP0223755)

Organism: Homo sapiens
Category: Metabolite Pathway / Metabolic

## Description
Cardiolipin (CL) is an important component of the inner mitochondrial membrane where it constitutes about 20% of the total lipid composition. It is essential for the optimal function of numerous enzymes that are involved in mitochondrial energy metabolism (Wikipedia). Cardiolipin biosynthesis occurs mainly in the mitochondria, but there also exists an alternative synthesis route for CDP-diacylglycerol that takes place in the endoplasmic reticulum. This second route may supplement this pathway. All membrane-localized enzymes are coloured dark green in the image. First, dihydroxyacetone phosphate (or glycerone phosphate) from glycolysis is used by the cytosolic enzyme glycerol-3-phosphate dehydrogenase [NAD(+)] to synthesize sn-glycerol 3-phosphate. Second, the mitochondrial outer membrane enzyme glycerol-3-phosphate acyltransferase esterifies an acyl-group to the sn-1 position of sn-glycerol 3-phosphate to form 1-acyl-sn-glycerol 3-phosphate (lysophosphatidic acid or LPA). Third, the enzyme 1-acyl-sn-glycerol-3-phosphate acyltransferase converts LPA into phosphatidic acid (PA or 1,2-diacyl-sn-glycerol 3-phosphate) by esterifying an acyl-group to the sn-2 position of the glycerol backbone. PA is then transferred to the inner mitochondrial membrane to continue cardiolipin synthesis. Fourth, magnesium-dependent phosphatidate cytidylyltransferase catalyzes the conversion of PA into CDP-diacylglycerol. Fifth, CDP-diacylglycerol--glycerol-3-phosphate 3-phosphatidyltransferase synthesizes phosphatidylglycerophosphate (PGP). Sixth, phosphatidylglycerophosphatase and protein-tyrosine phosphatase dephosphorylates PGP to form phosphatidylglycerol (PG). Last, cardiolipin synthase catalyzes the synthesis of cardiolipin by transferring a phosphatidyl group from a second CDP-diacylglycerol to PG. It requires a divalent metal cation cofactor.

## Proteins
Glycerol-3-phosphate dehydrogenase [NAD(+)], cytoplasmic (GPD1, P21695); 1-Acyl-sn-glycerol-3-phosphate acyltransferase epsilon (AGPAT5, Q9NUQ2); Phosphatidate cytidylyltransferase 2 (CDS2, O95674); CDP-diacylglycerol--glycerol-3-phosphate 3-phosphatidyltransferase, mitochondrial (PGS1, Q32NB8); Phosphatidylglycerophosphatase and protein-tyrosine phosphatase 1 (PTPMT1, Q8WUK0); Cardiolipin synthase (CRLS1, Q9UJA2); Glycerol-3-phosphate acyltransferase

## Genes in the diagram
GPAM

## Metabolites
CDP-DG(14:0/14:0); CDP-DG(16:0/14:0); Coenzyme A; Cytidine monophosphate; Cytidine triphosphate; Dihydroxyacetone phosphate; Glycerol 3-phosphate; Hydrogen Ion; LysoPA(16:0/0:0); NAD; NADH; Oleoyl-CoA; PA(16:0/14:0); PG(16:0/16:0); PGP(16:0/14:0); Phosphate; Pyrophosphate; Tetradecanoyl-CoA ; Water

## Reactions among these elements
1. Dihydroxyacetone phosphate + NADH => Glycerol 3-phosphate + NAD; catalyst: Glycerol-3-phosphate dehydrogenase [NAD(+)], cytoplasmic (GPD1)

## References
PMID 16678169, PMID 21173190, PMID 22409430, PMID 18238778, PMID 24549054, PMID 7772607, PMID 14702039, PMID 17974005